blankName (saracardoso/Metabolic_Models): Keratan sulfate biosynthesis
Organism: Homo sapiens
59 reactions and 22 genes.

- CMP-N-acetylneuraminate + l2fn2m2masn => CMP + H+ + keratan sulfate I biosynthesis, precursor 1 in the Golgi apparatus. MAR07335 (EC 2.4.99.6), encoded by ST3GAL4 or ST3GAL3. MetaNetX MNXR104124. Closed in the default model.
- keratan sulfate I biosynthesis, precursor 1 + UDP-N-acetylglucosamine => H+ + keratan sulfate I biosynthesis, precursor 2 + UDP in the Golgi apparatus. MAR07336, encoded by B3GNT7 or B3GNT2 or B4GAT1 or QTGAL or B3GNT4 or B3GNT8 or B3GNT3. MetaNetX MNXR95518. Closed in the default model.
- keratan sulfate I biosynthesis, precursor 2 + UDP-galactose => H+ + keratan sulfate I biosynthesis, precursor 3 + UDP in the Golgi apparatus. MAR07337, encoded by B4GALT1 or B4GALT2 or B4GALT5 or B4GALT3. MetaNetX MNXR99818. Closed in the default model.
- keratan sulfate I biosynthesis, precursor 3 + UDP-N-acetylglucosamine => H+ + keratan sulfate I biosynthesis, precursor 4 + UDP in the Golgi apparatus. MAR07338, encoded by B3GNT7 or B3GNT2 or B4GAT1 or QTGAL or B3GNT4 or B3GNT8 or B3GNT3. MetaNetX MNXR95519. Closed in the default model.
- keratan sulfate I biosynthesis, precursor 4 + PAPS => H+ + keratan sulfate I biosynthesis, precursor 5 + PAP in the Golgi apparatus. MAR07339 (EC 2.8.2.-), encoded by CHST5 or CHST4 or CHST2 or CHST6. MetaNetX MNXR104203. Closed in the default model.
- keratan sulfate I biosynthesis, precursor 5 + UDP-galactose => H+ + keratan sulfate I biosynthesis, precursor 6 + UDP in the Golgi apparatus. MAR07340, encoded by B4GALT1 or B4GALT2 or B4GALT5 or B4GALT3. MetaNetX MNXR99819. Closed in the default model.
- keratan sulfate I biosynthesis, precursor 6 + UDP-N-acetylglucosamine => H+ + keratan sulfate I biosynthesis, precursor 7 + UDP in the Golgi apparatus. MAR07341, encoded by B3GNT7 or B3GNT2 or B4GAT1 or QTGAL or B3GNT4 or B3GNT8 or B3GNT3. MetaNetX MNXR95520. Closed in the default model.
- keratan sulfate I biosynthesis, precursor 7 + PAPS => H+ + keratan sulfate I biosynthesis, precursor 8 + PAP in the Golgi apparatus. MAR07342 (EC 2.8.2.-), encoded by CHST5 or CHST4 or CHST2 or CHST6. MetaNetX MNXR104204. Closed in the default model.
- keratan sulfate I biosynthesis, precursor 8 + UDP-galactose => H+ + keratan sulfate I biosynthesis, precursor 9 + UDP in the Golgi apparatus. MAR07343, encoded by B4GALT1 or B4GALT2 or B4GALT5 or B4GALT3. MetaNetX MNXR99820. Closed in the default model.
- keratan sulfate I biosynthesis, precursor 9 + UDP-N-acetylglucosamine => H+ + keratan sulfate I biosynthesis, precursor 10 + UDP in the Golgi apparatus. MAR07344, encoded by B3GNT7 or B3GNT2 or B4GAT1 or QTGAL or B3GNT4 or B3GNT8 or B3GNT3. MetaNetX MNXR95521. Closed in the default model.
- keratan sulfate I biosynthesis, precursor 10 + PAPS => H+ + keratan sulfate I biosynthesis, precursor 11 + PAP in the Golgi apparatus. MAR07345 (EC 2.8.2.-), encoded by CHST5 or CHST4 or CHST2 or CHST6. MetaNetX MNXR104205. Closed in the default model.
- keratan sulfate I biosynthesis, precursor 11 + UDP-galactose => H+ + keratan sulfate I biosynthesis, precursor 12 + UDP in the Golgi apparatus. MAR07346, encoded by B4GALT1 or B4GALT2 or B4GALT5 or B4GALT3. MetaNetX MNXR99821. Closed in the default model.
- keratan sulfate I biosynthesis, precursor 12 + UDP-N-acetylglucosamine => H+ + keratan sulfate I biosynthesis, precursor 13 + UDP in the Golgi apparatus. MAR07347, encoded by B3GNT7 or B3GNT2 or B4GAT1 or QTGAL or B3GNT4 or B3GNT8 or B3GNT3. MetaNetX MNXR95522. Closed in the default model.
- keratan sulfate I biosynthesis, precursor 13 + PAPS => H+ + keratan sulfate I biosynthesis, precursor 14 + PAP in the Golgi apparatus. MAR07348 (EC 2.8.2.-), encoded by CHST5 or CHST4 or CHST2 or CHST6. MetaNetX MNXR104206. Closed in the default model.
- keratan sulfate I biosynthesis, precursor 14 + UDP-galactose => H+ + keratan sulfate I biosynthesis, precursor 15 + UDP in the Golgi apparatus. MAR07349, encoded by B4GALT1 or B4GALT2 or B4GALT5 or B4GALT3. MetaNetX MNXR99802. Closed in the default model.
- keratan sulfate I biosynthesis, precursor 15 + UDP-N-acetylglucosamine => H+ + keratan sulfate I biosynthesis, precursor 16 + UDP in the Golgi apparatus. MAR07350, encoded by B3GNT7 or B3GNT2 or B4GAT1 or QTGAL or B3GNT4 or B3GNT8 or B3GNT3. MetaNetX MNXR95523. Closed in the default model.
- keratan sulfate I biosynthesis, precursor 16 + PAPS => H+ + keratan sulfate I biosynthesis, precursor 17 + PAP in the Golgi apparatus. MAR07351 (EC 2.8.2.-), encoded by CHST5 or CHST4 or CHST2 or CHST6. MetaNetX MNXR104207. Closed in the default model.
- keratan sulfate I biosynthesis, precursor 17 + UDP-galactose => H+ + keratan sulfate I biosynthesis, precursor 18 + UDP in the Golgi apparatus. MAR07352, encoded by B4GALT1 or B4GALT2 or B4GALT5 or B4GALT3. MetaNetX MNXR99803. Closed in the default model.
- keratan sulfate I biosynthesis, precursor 18 + UDP-N-acetylglucosamine => H+ + keratan sulfate I biosynthesis, precursor 19 + UDP in the Golgi apparatus. MAR07353, encoded by B3GNT7 or B3GNT2 or B4GAT1 or QTGAL or B3GNT4 or B3GNT8 or B3GNT3. MetaNetX MNXR95506. Closed in the default model.
- keratan sulfate I biosynthesis, precursor 19 + PAPS => H+ + keratan sulfate I biosynthesis, precursor 20 + PAP in the Golgi apparatus. MAR07354 (EC 2.8.2.-), encoded by CHST5 or CHST4 or CHST2 or CHST6. MetaNetX MNXR104208. Closed in the default model.
- keratan sulfate I biosynthesis, precursor 20 + UDP-galactose => H+ + keratan sulfate I biosynthesis, precursor 21 + UDP in the Golgi apparatus. MAR07355, encoded by B4GALT1 or B4GALT2 or B4GALT5 or B4GALT3. MetaNetX MNXR99804. Closed in the default model.
- keratan sulfate I biosynthesis, precursor 21 + UDP-N-acetylglucosamine => H+ + keratan sulfate I biosynthesis, precursor 22 + UDP in the Golgi apparatus. MAR07356, encoded by B3GNT7 or B3GNT2 or B4GAT1 or QTGAL or B3GNT4 or B3GNT8 or B3GNT3. MetaNetX MNXR95507. Closed in the default model.
- keratan sulfate I biosynthesis, precursor 22 + PAPS => H+ + keratan sulfate I biosynthesis, precursor 23 + PAP in the Golgi apparatus. MAR07357 (EC 2.8.2.-), encoded by CHST5 or CHST4 or CHST2 or CHST6. MetaNetX MNXR104184. Closed in the default model.
- keratan sulfate I biosynthesis, precursor 23 + UDP-galactose => H+ + keratan sulfate I biosynthesis, precursor 24 + UDP in the Golgi apparatus. MAR07358, encoded by B4GALT1 or B4GALT2 or B4GALT5 or B4GALT3. MetaNetX MNXR99805. Closed in the default model.
- keratan sulfate I biosynthesis, precursor 24 + UDP-N-acetylglucosamine => H+ + keratan sulfate I biosynthesis, precursor 25 + UDP in the Golgi apparatus. MAR07359, encoded by B3GNT7 or B3GNT2 or B4GAT1 or QTGAL or B3GNT4 or B3GNT8 or B3GNT3. MetaNetX MNXR95508. Closed in the default model.
- keratan sulfate I biosynthesis, precursor 25 + PAPS => H+ + keratan sulfate I biosynthesis, precursor 26 + PAP in the Golgi apparatus. MAR07360 (EC 2.8.2.-), encoded by CHST5 or CHST4 or CHST2 or CHST6. MetaNetX MNXR104185. Closed in the default model.
- keratan sulfate I biosynthesis, precursor 26 + UDP-galactose => H+ + keratan sulfate I biosynthesis, precursor 27 + UDP in the Golgi apparatus. MAR07361, encoded by B4GALT1 or B4GALT2 or B4GALT5 or B4GALT3. MetaNetX MNXR99806. Closed in the default model.
- keratan sulfate I biosynthesis, precursor 27 + UDP-N-acetylglucosamine => H+ + keratan sulfate I biosynthesis, precursor 28 + UDP in the Golgi apparatus. MAR07362, encoded by B3GNT7 or B3GNT2 or B4GAT1 or QTGAL or B3GNT4 or B3GNT8 or B3GNT3. MetaNetX MNXR95509. Closed in the default model.
- keratan sulfate I biosynthesis, precursor 28 + PAPS => H+ + keratan sulfate I biosynthesis, precursor 29 + PAP in the Golgi apparatus. MAR07363 (EC 2.8.2.-), encoded by CHST5 or CHST4 or CHST2 or CHST6. MetaNetX MNXR104186. Closed in the default model.
- keratan sulfate I biosynthesis, precursor 29 + UDP-galactose => H+ + keratan sulfate I biosynthesis, precursor 30 + UDP in the Golgi apparatus. MAR07364, encoded by B4GALT1 or B4GALT2 or B4GALT5 or B4GALT3. MetaNetX MNXR99807. Closed in the default model.
- keratan sulfate I biosynthesis, precursor 30 + UDP-N-acetylglucosamine => H+ + keratan sulfate I biosynthesis, precursor 31 + UDP in the Golgi apparatus. MAR07365, encoded by B3GNT7 or B3GNT2 or B4GAT1 or QTGAL or B3GNT4 or B3GNT8 or B3GNT3. MetaNetX MNXR95510. Closed in the default model.
- keratan sulfate I biosynthesis, precursor 31 + PAPS => H+ + keratan sulfate I biosynthesis, precursor 32 + PAP in the Golgi apparatus. MAR07366 (EC 2.8.2.-), encoded by CHST5 or CHST4 or CHST2 or CHST6. MetaNetX MNXR104187. Closed in the default model.
- keratan sulfate I biosynthesis, precursor 32 + UDP-galactose => H+ + keratan sulfate I biosynthesis, precursor 33 + UDP in the Golgi apparatus. MAR07367, encoded by B4GALT1 or B4GALT2 or B4GALT5 or B4GALT3. MetaNetX MNXR99808. Closed in the default model.
- keratan sulfate I biosynthesis, precursor 33 + UDP-N-acetylglucosamine => H+ + keratan sulfate I biosynthesis, precursor 34 + UDP in the Golgi apparatus. MAR07368, encoded by B3GNT7 or B3GNT2 or B4GAT1 or QTGAL or B3GNT4 or B3GNT8 or B3GNT3. MetaNetX MNXR95511. Closed in the default model.
- keratan sulfate I biosynthesis, precursor 34 + PAPS => H+ + keratan sulfate I biosynthesis, precursor 35 + PAP in the Golgi apparatus. MAR07369 (EC 2.8.2.-), encoded by CHST5 or CHST4 or CHST2 or CHST6. MetaNetX MNXR104188. Closed in the default model.
- keratan sulfate I biosynthesis, precursor 35 + UDP-galactose => H+ + keratan sulfate I biosynthesis, precursor 36 + UDP in the Golgi apparatus. MAR07370, encoded by B4GALT1 or B4GALT2 or B4GALT5 or B4GALT3. MetaNetX MNXR99809. Closed in the default model.
- keratan sulfate I biosynthesis, precursor 36 + PAPS => H+ + keratan sulfate I + PAP in the Golgi apparatus. MAR07371 (EC 2.8.2.17, 2.8.2.21), encoded by CHST3 or CHST7 or CHST1. MetaNetX MNXR104189. Closed in the default model.
- CMP-N-acetylneuraminate + core 2 => CMP + H+ + keratan sulfate II biosynthesis, precursor 1 in the Golgi apparatus. MAR07442 (EC 2.4.99.4), encoded by ST3GAL1 or ST3GAL4 or ST3GAL2. MetaNetX MNXR104123. Closed in the default model.
- keratan sulfate II biosynthesis, precursor 1 + UDP-galactose => H+ + keratan sulfate II biosynthesis, precursor 2 + UDP in the Golgi apparatus. MAR07443, encoded by B4GALT1 or B4GALT2 or B4GALT5 or B4GALT3. MetaNetX MNXR99814. Closed in the default model.
- keratan sulfate II biosynthesis, precursor 2 + UDP-N-acetylglucosamine => H+ + keratan sulfate II biosynthesis, precursor 3 + UDP in the Golgi apparatus. MAR07444, encoded by B3GNT7 or B3GNT2 or B4GAT1 or QTGAL or B3GNT4 or B3GNT8 or B3GNT3. MetaNetX MNXR95515. Closed in the default model.
- keratan sulfate II biosynthesis, precursor 3 + UDP-galactose => H+ + keratan sulfate II biosynthesis, precursor 4 + UDP in the Golgi apparatus. MAR07445, encoded by B4GALT1 or B4GALT2 or B4GALT5 or B4GALT3. MetaNetX MNXR99815. Closed in the default model.
- keratan sulfate II biosynthesis, precursor 4 + UDP-N-acetylglucosamine => H+ + keratan sulfate II biosynthesis, precursor 5 + UDP in the Golgi apparatus. MAR07446, encoded by B3GNT7 or B3GNT2 or B4GAT1 or QTGAL or B3GNT4 or B3GNT8 or B3GNT3. MetaNetX MNXR95516. Closed in the default model.
- keratan sulfate II biosynthesis, precursor 5 + PAPS => H+ + keratan sulfate II biosynthesis, precursor 6 + PAP in the Golgi apparatus. MAR07447 (EC 2.8.2.-), encoded by CHST5 or CHST4 or CHST2 or CHST6. MetaNetX MNXR104194. Closed in the default model.
- keratan sulfate II biosynthesis, precursor 6 + UDP-galactose => H+ + keratan sulfate II biosynthesis, precursor 7 + UDP in the Golgi apparatus. MAR07448, encoded by B4GALT1 or B4GALT2 or B4GALT5 or B4GALT3. MetaNetX MNXR99816. Closed in the default model.
- keratan sulfate II biosynthesis, precursor 7 + UDP-N-acetylglucosamine => H+ + keratan sulfate II biosynthesis, precursor 8 + UDP in the Golgi apparatus. MAR07449, encoded by B3GNT7 or B3GNT2 or B4GAT1 or QTGAL or B3GNT4 or B3GNT8 or B3GNT3. MetaNetX MNXR95517. Closed in the default model.
- keratan sulfate II biosynthesis, precursor 8 + PAPS => H+ + keratan sulfate II biosynthesis, precursor 9 + PAP in the Golgi apparatus. MAR07450 (EC 2.8.2.-), encoded by CHST5 or CHST4 or CHST2 or CHST6. MetaNetX MNXR104201. Closed in the default model.
- keratan sulfate II biosynthesis, precursor 9 + UDP-galactose => H+ + keratan sulfate II biosynthesis, precursor 10 + UDP in the Golgi apparatus. MAR07451, encoded by B4GALT1 or B4GALT2 or B4GALT5 or B4GALT3. MetaNetX MNXR99817. Closed in the default model.
- keratan sulfate II biosynthesis, precursor 10 + PAPS => H+ + keratan sulfate II (core 2-linked) + PAP in the Golgi apparatus. MAR07452 (EC 2.8.2.17, 2.8.2.21), encoded by CHST3 or CHST7 or CHST1. MetaNetX MNXR104202. Closed in the default model.
- core 4 + 2 UDP-galactose => 2 H+ + keratan sulfate II (core 4-linked), biosynthesis, precursor 1 + 2 UDP in the Golgi apparatus. MAR07471, encoded by B4GALT1 or B4GALT2 or B4GALT5 or B4GALT3. MetaNetX MNXR99810. Closed in the default model.
- CMP-N-acetylneuraminate + keratan sulfate II (core 4-linked), biosynthesis, precursor 1 => CMP + H+ + keratan sulfate II (core 4-linked), biosynthesis, precursor 2 in the Golgi apparatus. MAR07472 (EC 2.4.99.4), encoded by ST3GAL1 or ST3GAL4 or ST3GAL2. MetaNetX MNXR104125. Closed in the default model.
- keratan sulfate II (core 4-linked), biosynthesis, precursor 2 + UDP-N-acetylglucosamine => H+ + keratan sulfate II (core 4-linked), biosynthesis, precursor 3 + UDP in the Golgi apparatus. MAR07473, encoded by B3GNT7 or B3GNT2 or B4GAT1 or QTGAL or B3GNT4 or B3GNT8 or B3GNT3. MetaNetX MNXR95512. Closed in the default model.
- keratan sulfate II (core 4-linked), biosynthesis, precursor 3 + UDP-galactose => H+ + keratan sulfate II (core 4-linked), biosynthesis, precursor 4 + UDP in the Golgi apparatus. MAR07474, encoded by B4GALT1 or B4GALT2 or B4GALT5 or B4GALT3. MetaNetX MNXR99811. Closed in the default model.
- keratan sulfate II (core 4-linked), biosynthesis, precursor 4 + UDP-N-acetylglucosamine => H+ + keratan sulfate II (core 4-linked), biosynthesis, precursor 5 + UDP in the Golgi apparatus. MAR07475, encoded by B3GNT7 or B3GNT2 or B4GAT1 or QTGAL or B3GNT4 or B3GNT8 or B3GNT3. MetaNetX MNXR95513. Closed in the default model.
- keratan sulfate II (core 4-linked), biosynthesis, precursor 5 + PAPS => H+ + keratan sulfate II (core 4-linked), biosynthesis, precursor 6 + PAP in the Golgi apparatus. MAR07476 (EC 2.8.2.-), encoded by CHST5 or CHST4 or CHST2 or CHST6. MetaNetX MNXR104190. Closed in the default model.
- keratan sulfate II (core 4-linked), biosynthesis, precursor 6 + UDP-galactose => H+ + keratan sulfate II (core 4-linked), biosynthesis, precursor 7 + UDP in the Golgi apparatus. MAR07477, encoded by B4GALT1 or B4GALT2 or B4GALT5 or B4GALT3. MetaNetX MNXR99812. Closed in the default model.
- keratan sulfate II (core 4-linked), biosynthesis, precursor 7 + UDP-N-acetylglucosamine => H+ + keratan sulfate II (core 4-linked), biosynthesis, precursor 8 + UDP in the Golgi apparatus. MAR07478, encoded by B3GNT7 or B3GNT2 or B4GAT1 or QTGAL or B3GNT4 or B3GNT8 or B3GNT3. MetaNetX MNXR95514. Closed in the default model.
- keratan sulfate II (core 4-linked), biosynthesis, precursor 8 + PAPS => H+ + keratan sulfate II (core 4-linked), biosynthesis, precursor 9 + PAP in the Golgi apparatus. MAR07479 (EC 2.8.2.-), encoded by CHST5 or CHST4 or CHST2 or CHST6. MetaNetX MNXR104191. Closed in the default model.
- keratan sulfate II (core 4-linked), biosynthesis, precursor 9 + UDP-galactose => H+ + keratan sulfate II (core 4-linked), biosynthesis, precursor 10 + UDP in the Golgi apparatus. MAR07480, encoded by B4GALT1 or B4GALT2 or B4GALT5 or B4GALT3. MetaNetX MNXR99813. Closed in the default model.
- keratan sulfate II (core 4-linked), biosynthesis, precursor 10 + PAPS => H+ + keratan sulfate II (core 4-linked) + PAP in the Golgi apparatus. MAR07481 (EC 2.8.2.17, 2.8.2.21), encoded by CHST3 or CHST7 or CHST1. MetaNetX MNXR104192. Closed in the default model.

Genes: ST3GAL4, ST3GAL3, B3GNT7, B3GNT2, B4GAT1, QTGAL, B3GNT4, B3GNT8, B3GNT3, B4GALT1, B4GALT2, B4GALT5, B4GALT3, CHST5, CHST4, CHST2, CHST6, CHST3, CHST7, CHST1, ST3GAL1, ST3GAL2